One subsystem of new_model_v2 (LewisLabUCSD/celegans_reconciliation), a genome-scale metabolic model of an organism or community that the file does not name: 71 reactions and 25 genes.

- ATP + Phosphatidylinositol => ADP + 1-phosphatidyl-1D-myo-inositol 3-phosphate in the nucleus. 1-phosphatidylinositol 3-kinase (EC 2.7.1.137), encoded by F39B1.1. proteins: F39B1.1
- ATP + 1-phosphatidyl-1D-myo-inositol 3-phosphate => ADP + 1-phosphatidyl-1D-myo-inositol 3,5-bisphosphate in the nucleus. 1-phosphatidylinositol-3-phosphate 5-kinase (EC 2.7.1.150), encoded by VF11C1L.1. proteins: VF11C1L.1
- ATP + Phosphatidylinositol => ADP + 1-phosphatidyl-1D-myo-inositol 4-phosphate in the nucleus. 1-phosphatidylinositol 4-kinase (EC 2.7.1.67), encoded by (F35H12.4) or (Y75B8A.24). proteins: F35H12.4, Y75B8A.24
- ATP + 1-phosphatidyl-1D-myo-inositol 4-phosphate => ADP + 1- phosphatidyl-1D-myo-inositol 4,5-bisphosphate in the nucleus. 1-phosphatidylinositol-4-phosphate kinase (EC 2.7.1.68), encoded by F55A12.3. PMID 17475243. proteins: F55A12.3
- H2O + 1- phosphatidyl-1D-myo-inositol 4,5-bisphosphate => Phosphate + 2 H+ + 1-phosphatidyl-1D-myo-inositol 4-phosphate in the nucleus. Phosphatidylinositol-bisphosphatase (EC 3.1.3.36), encoded by JC8.10. proteins: JC8.10
- ATP + 1-phosphatidyl-1D-myo-inositol 4-phosphate => ADP + 1-phosphatidyl-1D-myo-inositol 3,4-bisphosphate in the nucleus. phosphatidylinositol-4-phosphate 3-kinase (EC 2.7.1.154), encoded by F39B1.1. proteins: F39B1.1
- ATP + 1D-myo-Inositol 1,4,5-trisphosphate => 2 H+ + ADP + 1D-myo-Inositol 1,3,4,5-tetrakisphosphate in the nucleus. 1D-myo-inositol-trisphosphate 3-kinase (EC 2.7.1.127), encoded by (ZK795.1) or (Y22D7AR.6) or (F30A10.3). proteins: ZK795.1, Y22D7AR.6, F30A10.3
- beta-D-glucose 6-phosphate => 1D-myo-Inositol 3-phosphate in the cytosol. myo-inositol-1-phosphate synthase (EC 5.5.1.4), encoded by VF13D12L.1. proteins: VF13D12L.1
- H2O + 1D-myo-Inositol 3-phosphate => Phosphate + myo-Inositol in the cytosol. Myo-inositol-1(or 4)-monophosphatase (EC 3.1.3.25), encoded by F13G3.5. proteins: MONOMER909-4399
- myo-Inositol + CDP-diacylglycerol => CMP + Phosphatidylinositol in the cytosol. CDP-diacylglycerol—inositol 3-phosphatidyltransferase (EC 2.7.8.11), encoded by Y46G5A.5. proteins: Y46G5A.5
- ATP + Phosphatidylinositol => ADP + 1-phosphatidyl-1D-myo-inositol 3-phosphate in the cytosol. 1-phosphatidylinositol 3-kinase (EC 2.7.1.137), encoded by (Y110A7A.10 and B0334.8) or (B0025.1) or (F39B1.1). PMID 11927551. proteins: MONOMER909-1, B0334.8, B0025.1, F39B1.1
- H2O + 1-phosphatidyl-1D-myo-inositol 3-phosphate => Phosphate + GA51 in the cytosol. Phosphatidylinositol-3-phosphatase (EC 3.1.3.64), encoded by (F53A2.8) or (Y39H10A.3). PMID 17917119, 11560892, 12788949, 14565969. proteins: F53A2.8, MONOMER909-1637
- Phosphate + GA51 => H2O + 1-phosphatidyl-1D-myo-inositol 4-phosphate in the cytosol. RXN3O_257_c, no gene assigned.
- ATP + 1-phosphatidyl-1D-myo-inositol 4-phosphate => ADP + 1- phosphatidyl-1D-myo-inositol 4,5-bisphosphate in the cytosol. 1-phosphatidylinositol-4-phosphate kinase (EC 2.7.1.68), encoded by F55A12.3. PMID 17475243. proteins: F55A12.3
- H2O + 1- phosphatidyl-1D-myo-inositol 4,5-bisphosphate => 2 H+ + Phosphate + 1-phosphatidyl-1D-myo-inositol 4-phosphate in the cytosol. Phosphatidylinositol-bisphosphatase (EC 3.1.3.36), encoded by JC8.10. proteins: JC8.10
- ATP + 1-phosphatidyl-1D-myo-inositol 4-phosphate => ADP + 1-phosphatidyl-1D-myo-inositol 3,4-bisphosphate in the cytosol. phosphatidylinositol-4-phosphate 3-kinase (EC 2.7.1.154), encoded by F39B1.1. proteins: F39B1.1
- H2O + 1- phosphatidyl-1D-myo-inositol 4,5-bisphosphate => 2 H+ + Phosphate + 1-phosphatidyl-1D-myo-inositol 5-phosphate in the cytosol. phosphatidylinositol-4,5-bisphosphate 4-phosphatase (EC 3.1.3.78), no gene assigned.
- ATP + 1-phosphatidyl-1D-myo-inositol 5-phosphate => ADP + 1- phosphatidyl-1D-myo-inositol 4,5-bisphosphate in the cytosol. 1-phosphatidylinositol-5-phosphate 4-kinase (EC 2.7.1.149), encoded by Y48G9A.8. proteins: Y48G9A.8
- ATP + 1- phosphatidyl-1D-myo-inositol 4,5-bisphosphate => ADP + 1-phosphatidyl-1D-myo-inositol 3,4,5-trisphosphate in the cytosol. Phosphatidylinositol-4,5-bisphosphate 3-kinase (EC 2.7.1.153), encoded by B0334.8 and Y110A7A.10. proteins: B0334.8, Y110A7A.10
- ATP + 1-phosphatidyl-1D-myo-inositol 3-phosphate => ADP + 1-phosphatidyl-1D-myo-inositol 3,5-bisphosphate in the cytosol. 1-phosphatidylinositol-3-phosphate 5-kinase (EC 2.7.1.150), encoded by VF11C1L.1. proteins: VF11C1L.1
- H2O + 1-phosphatidyl-1D-myo-inositol 3,5-bisphosphate => Phosphate + 1-phosphatidyl-1D-myo-inositol 3-phosphate in the cytosol. RXN3O_248_c, no gene assigned.
- H2O + 1-phosphatidyl-1D-myo-inositol 3,5-bisphosphate => 2 H+ + Phosphate + 1-phosphatidyl-1D-myo-inositol 3-phosphate in the cytosol. RXN_10938_c (EC 3.1.3.-), no gene assigned.
- H2O + 1-phosphatidyl-1D-myo-inositol 3,5-bisphosphate => 2 H+ + Phosphate + 1-phosphatidyl-1D-myo-inositol 5-phosphate in the cytosol. RXN_10958_c (EC 3.1.3.-), no gene assigned.
- ATP + Phosphatidylinositol => ADP + 1-phosphatidyl-1D-myo-inositol 4-phosphate in the cytosol. 1-phosphatidylinositol 4-kinase (EC 2.7.1.67), encoded by (F35H12.4) or (Y75B8A.24). proteins: F35H12.4, Y75B8A.24
- O2 + myo-Inositol => H+ + H2O + D-Glucuronate in the cytosol. Myo-inositol oxygenase (EC 1.13.99.1), encoded by C54E4.5. proteins: C54E4.5
- myo-Inositol + O2 => H2O + H+ + D-Glucuronate in the nucleus. Myo-inositol oxygenase (EC 1.13.99.1), encoded by C54E4.5. proteins: C54E4.5
- ATP + 1-phosphatidyl-1D-myo-inositol 5-phosphate => ADP + 1- phosphatidyl-1D-myo-inositol 4,5-bisphosphate in the mitochondrion. 1-phosphatidylinositol-5-phosphate 4-kinase (EC 2.7.1.149), encoded by Y48G9A.8. proteins: Y48G9A.8
- ATP + 1-phosphatidyl-1D-myo-inositol 5-phosphate => ADP + 1- phosphatidyl-1D-myo-inositol 4,5-bisphosphate in the nucleus. 1-phosphatidylinositol-5-phosphate 4-kinase (EC 2.7.1.149), encoded by Y48G9A.8. proteins: Y48G9A.8
- ATP + 1D-myo-Inositol 1,4,5-trisphosphate => 2 H+ + ADP + D-myo-inositol (1,4,5,6)-tetrakisphosphate in the nucleus. Inositol-polyphosphate multikinase (EC 2.7.1.151), encoded by ZK795.1. proteins: ZK795.1
- ATP + D-myo-inositol (1,4,5,6)-tetrakisphosphate => 2 H+ + ADP + 1D-myo-Inositol 1,3,4,5,6-pentakisphosphate in the nucleus. Inositol-polyphosphate multikinase (EC 2.7.1.151), encoded by ZK795.1. proteins: ZK795.1
- ATP + 1D-myo-Inositol 1,3,4,5,6-pentakisphosphate => H+ + ADP + diphospho-1D-myo-inositol tetrakisphosphate in the nucleus. RXN_4941_n (EC 2.7.4.21), encoded by F46F11.1. proteins: MONOMER909-4510
- ATP + 1D-myo-Inositol 1,3,4,5,6-pentakisphosphate => 2 H+ + ADP + phytate in the nucleus. Inositol-1,3,4,5,6-pentakisphosphate 2-kinase (EC 2.7.1.158), encoded by Y17G7B.13. proteins: Y17G7B.13
- ATP + phytate => ADP + 1-diphospho-1D-myo-inositol (2,3,4,5,6)pentakisphosphate in the nucleus. RXN_10972_n (EC 2.7.4.21), encoded by F46F11.1. proteins: MONOMER909-4510
- ATP + 1-diphospho-1D-myo-inositol (2,3,4,5,6)pentakisphosphate => ADP + 1,5-bisdiphosphoinositol-1D-myo-inositol (2,3,4,6)tetrakisphosphate in the nucleus. RXN_10974_n (EC 2.7.4.24), encoded by F46F11.1. proteins: MONOMER909-4510
- ATP + phytate => H+ + ADP + 5-diphospho-1D-myo-inositol (1,2,3,4,6)pentakisphosphate in the nucleus. Inositol-hexakisphosphate kinase (EC 2.7.4.21), encoded by F46F11.1. proteins: MONOMER909-4510
- ATP + 5-diphospho-1D-myo-inositol (1,2,3,4,6)pentakisphosphate => ADP + 1,5-bisdiphosphoinositol-1D-myo-inositol (2,3,4,6)tetrakisphosphate in the nucleus. diphosphoinositol-pentakisphosphate kinase (EC 2.7.4.24), encoded by F46F11.1. proteins: MONOMER909-4510
- ATP + 5-diphospho-1D-myo-inositol (1,2,3,4,6)pentakisphosphate => ADP + 3,5-bisdiphosphoinositol-1D-myo-inositol (2,3,4,6)tetrakisphosphate in the nucleus. RXN_10979_n (EC 2.7.4.24), encoded by F46F11.1. proteins: MONOMER909-4510
- ATP + 5-diphospho-1D-myo-inositol (1,2,3,4,6)pentakisphosphate => ADP + [PP]2-IP4 in the nucleus. RXN3O_143_n (EC 2.7.4.24), encoded by F46F11.1. proteins: MONOMER909-4510
- H2O + [PP]2-IP4 => Phosphate + diphosphoinositol pentakisphosphate in the nucleus. RXN3O_786_n (EC 3.6.-.-), encoded by Y92H12BL.5. proteins: Y92H12BL.5
- H2O + diphosphoinositol pentakisphosphate => Phosphate + phytate in the nucleus. RXN3O_785_n (EC 3.6.1.52), encoded by Y92H12BL.5. proteins: Y92H12BL.5
- ATP + phytate => ADP + 3-diphospho-1D-myo-inositol (1,2,4,5,6)pentakisphosphate in the nucleus. RXN_10971_n (EC 2.7.4.21), encoded by F46F11.1. proteins: MONOMER909-4510
- ATP + 3-diphospho-1D-myo-inositol (1,2,4,5,6)pentakisphosphate => ADP + 3,5-bisdiphosphoinositol-1D-myo-inositol (2,3,4,6)tetrakisphosphate in the nucleus. RXN_10973_n (EC 2.7.4.24), encoded by F46F11.1. proteins: MONOMER909-4510
- ATP + phytate => ADP + 4- or 6-diphosphoinositol pentakisphosphate in the nucleus. RXN3O_258_n (EC 2.7.4.-), encoded by F46F11.1. proteins: MONOMER909-4510
- ATP + 4- or 6-diphosphoinositol pentakisphosphate => ADP + [PP]2-IP4 in the nucleus. RXN3O_347_n (EC 2.7.4.-), encoded by F46F11.1. proteins: MONOMER909-4510
- 2 H+ + ADP + 1D-myo-Inositol 1,3,4,5,6-pentakisphosphate => ATP + 1D-myo-Inositol 1,3,4,5-tetrakisphosphate in the nucleus. MI1345PK_n (EC 2.7.1.-), encoded by ZK795.1. proteins: ZK795.1
- ATP + phytate => ADP + 1-diphospho-1D-myo-inositol (2,3,4,5,6)pentakisphosphate in the cytosol. RXN_10972_c (EC 2.7.4.21), encoded by F46F11.1. proteins: MONOMER909-4510
- ATP + 1-diphospho-1D-myo-inositol (2,3,4,5,6)pentakisphosphate => ADP + 1,5-bisdiphosphoinositol-1D-myo-inositol (2,3,4,6)tetrakisphosphate in the cytosol. RXN_10974_c (EC 2.7.4.24), encoded by F46F11.1. proteins: MONOMER909-4510
- H2O + 1D-myo-Inositol 1,3,4,5-tetrakisphosphate <=> Phosphate + 1D-myo-Inositol 1,3,4-trisphosphate in the cytosol. D-myo-Inositol 1,3,4,5-tetrakisphosphate 5-phosphohydrolase (EC 3.1.3.56), encoded by (C16C2.3) or (C09B8.1). proteins: MONOMER909-4217, C09B8.1
- ATP + 1D-myo-Inositol 1,3,4-trisphosphate => ADP + H+ + D-myo-inositol (1,3,4,6)-tetrakisphosphate in the cytosol. inositol-1,3,4-trisphosphate 5/6-kinase (EC 2.7.1.159), no gene assigned.
- ATP + D-myo-inositol (1,3,4,6)-tetrakisphosphate => ADP + H+ + 1D-myo-Inositol 1,3,4,5,6-pentakisphosphate in the cytosol. inositol-tetrakisphosphate 5-kinase (EC 2.7.1.140), no gene assigned.
- ATP + 1D-myo-Inositol 1,3,4,5,6-pentakisphosphate => ADP + H+ + diphospho-1D-myo-inositol tetrakisphosphate in the cytosol. RXN_4941_c (EC 2.7.4.21), encoded by F46F11.1. proteins: MONOMER909-4510
- ATP + 1D-myo-Inositol 1,3,4,5,6-pentakisphosphate => ADP + 2 H+ + phytate in the cytosol. Inositol-1,3,4,5,6-pentakisphosphate 2-kinase (EC 2.7.1.158), encoded by Y17G7B.13. proteins: Y17G7B.13
- ATP + phytate => ADP + H+ + 5-diphospho-1D-myo-inositol (1,2,3,4,6)pentakisphosphate in the cytosol. Inositol-hexakisphosphate kinase (EC 2.7.4.21), encoded by F46F11.1. proteins: MONOMER909-4510
- ATP + 5-diphospho-1D-myo-inositol (1,2,3,4,6)pentakisphosphate => ADP + 1,5-bisdiphosphoinositol-1D-myo-inositol (2,3,4,6)tetrakisphosphate in the cytosol. diphosphoinositol-pentakisphosphate kinase (EC 2.7.4.24), encoded by F46F11.1. proteins: MONOMER909-4510
- ATP + 5-diphospho-1D-myo-inositol (1,2,3,4,6)pentakisphosphate => ADP + 3,5-bisdiphosphoinositol-1D-myo-inositol (2,3,4,6)tetrakisphosphate in the cytosol. RXN_10979_c (EC 2.7.4.24), encoded by F46F11.1. proteins: MONOMER909-4510
- ATP + 5-diphospho-1D-myo-inositol (1,2,3,4,6)pentakisphosphate => ADP + [PP]2-IP4 in the cytosol. RXN3O_143_c (EC 2.7.4.24), encoded by F46F11.1. proteins: MONOMER909-4510
- H2O + [PP]2-IP4 => Phosphate + diphosphoinositol pentakisphosphate in the cytosol. RXN3O_786_c (EC 3.6.-.-), encoded by Y92H12BL.5. proteins: Y92H12BL.5
- H2O + diphosphoinositol pentakisphosphate => Phosphate + phytate in the cytosol. RXN3O_785_c (EC 3.6.1.52), encoded by Y92H12BL.5. proteins: Y92H12BL.5
- ATP + phytate => ADP + 3-diphospho-1D-myo-inositol (1,2,4,5,6)pentakisphosphate in the cytosol. RXN_10971_c (EC 2.7.4.21), encoded by F46F11.1. proteins: MONOMER909-4510
- ATP + 3-diphospho-1D-myo-inositol (1,2,4,5,6)pentakisphosphate => ADP + 3,5-bisdiphosphoinositol-1D-myo-inositol (2,3,4,6)tetrakisphosphate in the cytosol. RXN_10973_c (EC 2.7.4.24), encoded by F46F11.1. proteins: MONOMER909-4510
- ATP + phytate => ADP + 4- or 6-diphosphoinositol pentakisphosphate in the cytosol. RXN3O_258_c (EC 2.7.4.-), encoded by F46F11.1. proteins: MONOMER909-4510
- ATP + 4- or 6-diphosphoinositol pentakisphosphate => ADP + [PP]2-IP4 in the cytosol. RXN3O_347_c (EC 2.7.4.-), encoded by F46F11.1. proteins: MONOMER909-4510
- ADP + 2 H+ + 1D-myo-Inositol 1,3,4,5,6-pentakisphosphate => ATP + 1D-myo-Inositol 1,3,4,5-tetrakisphosphate in the cytosol. MI1345PK_c (EC 2.7.1.-), encoded by ZK795.1. proteins: ZK795.1
- H2O + 1D-myo-Inositol 1,3,4,5-tetrakisphosphate => H+ + Phosphate + 1D-myo-Inositol 1,4,5-trisphosphate in the cytosol. Inositol-1,3,4,5-tetrakisphosphate 3-phosphatase (EC 3.1.3.62), no gene assigned.
- ATP + 1D-myo-Inositol 1,4,5-trisphosphate => ADP + 2 H+ + 1D-myo-Inositol 1,3,4,5-tetrakisphosphate in the cytosol. 1D-myo-inositol-trisphosphate 3-kinase (EC 2.7.1.127), encoded by (T20F7.3) or (ZK795.1) or (Y22D7AR.6) or (F30A10.3). proteins: T20F7.3, ZK795.1, Y22D7AR.6, F30A10.3
- ATP + 1D-myo-Inositol 1,4,5-trisphosphate => ADP + 2 H+ + D-myo-inositol (1,4,5,6)-tetrakisphosphate in the cytosol. Inositol-polyphosphate multikinase (EC 2.7.1.151), encoded by ZK795.1. proteins: ZK795.1
- ATP + D-myo-inositol (1,4,5,6)-tetrakisphosphate => ADP + 2 H+ + 1D-myo-Inositol 1,3,4,5,6-pentakisphosphate in the cytosol. Inositol-polyphosphate multikinase (EC 2.7.1.151), encoded by ZK795.1. proteins: ZK795.1
- H2O + 1D-myo-Inositol 1,3,4,5,6-pentakisphosphate => Phosphate + D-myo-inositol (1,4,5,6)-tetrakisphosphate in the cytosol. RXN_10945_c (EC 3.1.3.-), no gene assigned.
- H2O + 1D-myo-Inositol 1,4,5-trisphosphate <=> Phosphate + 1D-myo-Inositol 1,4-bisphosphate in the cytosol. Inositol-1,4,5-trisphosphate 5-phosphatase (EC 3.1.3.56), encoded by (C16C2.3) or (C09B8.1). proteins: MONOMER909-4217, C09B8.1
- H2O + 1D-myo-Inositol 1,4-bisphosphate => Phosphate + 1D-myo-Inositol 4-phosphate in the cytosol. inositol-1,4-bisphosphate 1-phosphatase (EC 3.1.3.57), no gene assigned.
- H2O + 1D-myo-Inositol 4-phosphate => Phosphate + myo-Inositol in the cytosol. 1D-myo-Inositol 4-phosphate phosphohydrolase (EC 3.1.3.25), encoded by F13G3.5. proteins: MONOMER909-4399

Subsystem: inositol phosphate metabolism